blankName (QuantitativeBiology/ai-hackathon-humangem): Glycerophospholipid metabolism
Organism: Homo sapiens
102 reactions and 106 genes.

reaction | equation | compartment | EC | gene rule | PMID
MAR00448: ATP:glycerol 3-phosphotransferase | ATP + glycerol → ADP + H+ + sn-glycerol-3-phosphate | mitochondria | 2.7.1.30 | GK5 or GK2 or GK or GK3 | 6316940
MAR00579: acyl-CoA:sn-glycerol-3-phosphate 1-O-acyltransferase | sn-glycerol-3-phosphate + acyl-CoA pool → CoA + 1-acylglycerol-3P pool | mitochondria | 2.3.1.15 | GPAM or GPAT3 or GPAT4 or GPAT2 | 12573444, 17170135, 17389595
MAR00580: acyl-CoA:1-acyl-sn-glycerol-3-phosphate 2-O-acyltransferase | 1-acylglycerol-3P pool + acyl-CoA pool → CoA + phosphatidate-CL pool | mitochondria | 2.3.1.51 | ABHD5 or AGPAT4 or MBOAT2 or AGPAT5 or AGPAT3 or AGPAT2 or MBOAT1 or LCLAT1 or AGPAT1 | 16620771
MAR00581 | CTP + H+ + phosphatidate-CL pool → CDP-diacylglycerol-CL pool + PPi | mitochondria | 2.7.7.41 | CDS2 or CDS1 | 1330695, 9115637
MAR00582 | CDP-diacylglycerol-CL pool + sn-glycerol-3-phosphate → CMP + H+ + PGP-CL pool | mitochondria | 2.7.8.5 | PGS1 | 10799718, 12531542, 566612
MAR00584 | H2O + PGP-CL pool → PG-CL pool + Pi | mitochondria | 3.1.3.27 | - | 10799718, 12531542, 566612
MAR00586: CDP-diacylglycerol:phosphatidylglycerol 3-phosphatidyltransferase | CDP-diacylglycerol-CL pool + PG-CL pool → CL pool + CMP + H+ | mitochondria | 2.7.8.- | CRLS1 | 10799718, 12531542, 1550861, 566612, 7833797
MAR00479: sn-Glycerol-3-phosphate:NAD+ 2-oxidoreductase | DHAP + H+ + NADH → NAD+ + sn-glycerol-3-phosphate | cytosol | 1.1.1.8 | GPD1L or GPD1 | 16460752, 17045662, 7772607
MAR00484: CDPglycerol phosphoglycerohydrolase | CDP-glycerol + H2O ⇌ CMP + 2 H+ + sn-glycerol-3-phosphate | cytosol | - | ADPRM | -
MAR01615: Phosphatidyl-CMP: Glycerophosphate Phosphatidyltransferase | sn-glycerol-3-phosphate + CDP-diacylglycerol-CL pool → CMP + H+ + PGP-CL pool | cytosol | 2.7.8.11 | PGS1 | 10799718
MAR01612: Phosphatidylglycerol Phosphate Phosphatase (Homo Sapiens) | H2O + PGP-CL pool → Pi + PG-CL pool | cytosol | 3.1.3.27 | PTPMT1 | 10799718
MAR00129: Cardiolipin Synthase (Homo Sapiens) | PG-CL pool + CDP-diacylglycerol-CL pool → CL pool + CMP + H+ | cytosol | 2.3.1.21 | CRLS1 | 10799718
MAR00481: sn-Glycerol-3-phosphate:NAD+ 2-oxidoreductase | DHAP + H+ + NADH → NAD+ + sn-glycerol-3-phosphate | peroxisome | 1.1.1.8 | GPD1L or GPD1 | 17045662, 7772607
MAR00589: acyl-CoA:1-acyl-sn-glycerol-3-phosphate 2-O-acyltransferase | 1-acylglycerol-3P pool + acyl-CoA pool → CoA + phosphatidate-LD-PC pool | cytosol | 2.3.1.51 | ABHD5 or AGPAT4 or MBOAT2 or AGPAT5 or AGPAT3 or AGPAT2 or MBOAT1 or LCLAT1 or AGPAT1 | 16620771
MAR00597: 1,2-diacyl-sn-glycerol 3-phosphate phosphohydrolase | H2O + phosphatidate-LD-PC pool → 1,2-diacylglycerol-LD-PC pool + Pi | cytosol | 3.1.3.4 | PLPP1 or LPIN2 or PLPPR2 or PLPPR4 or PLPPR3 or LPIN3 or LPIN1 or PLPP2 or PLPP5 or PLPP3 or PLPP4 | 8403799, 9370313
MAR00625 | 1,2-diacylglycerol-LD-PC pool + CDP-choline → CMP + H+ + PC-LD pool | cytosol | 2.7.8.2 | CHPT1 or CEPT1 | 3029085, 6295501
MAR00623 | PC-LD pool + serine → choline + PS-LD pool | cytosol | 2.7.8.29 | PTDSS1 | 10718344, 10600531
MAR00636: ATP:choline phosphotransferase | ATP + choline → ADP + H+ + phosphocholine | cytosol | 2.7.1.32 | CHKB or CHKA | 11964179, 1618328, 199433, 9370318
MAR00638: CTP:choline-phosphate cytidylyltransferase | CTP + H+ + phosphocholine → CDP-choline + PPi | cytosol | 2.7.7.15 | PCYT1B or PCYT1A | 10480912, 2557076, 8385107, 9593753
MAR00468 | 1,2-diacylglycerol-bile-PC pool + CDP-choline → bile-PC pool + CMP + H+ | cytosol | 2.7.8.2 | CHPT1 or CEPT1 | 3029085, 6295501
MAR08424: Phosphocholine phosphohydrolase | H2O + phosphocholine → choline + Pi | cytosol | 3.1.3.75 | PHOSPHO1 | -
MAR00640: Acetyl-CoA:choline O-acetyltransferase | acetyl-CoA + choline → acetylcholine + CoA | cytosol | 2.3.1.6 | CHAT | -
MAR00641: Acetylcholine aectylhydrolase | acetylcholine + H2O → acetate + choline + H+ | cytosol | 3.1.1.7, 3.1.1.8 | ACHE or BCHE | -
MAR00627: Phsophatidyl-L-serine carboxy-lyase | H+ + PS-LD pool → CO2 + PE-LD pool | cytosol | 4.1.1.65 | PISD | -
MAR00622: L-1-phosphatidylethanolamine:L-serine phosphatidyltransferase | PE-LD pool + serine → ethanolamine + PS-LD pool | cytosol | 2.7.8.29 | PTDSS2 | 15052332
MAR00647: ethanolamine ammonia-lyase (acetaldehyde-forming) | ethanolamine → acetaldehyde + H+ + NH3 | cytosol | 4.3.1.7 | - | -
MAR00648: ATP:ethanolamine O-phosphotransferase | ATP + ethanolamine → ADP + ethanolamine-phosphate + H+ | cytosol | 2.7.1.82 | CHKB or CHKA or ETNK1 or ETNK2 | 216713, 9370318
MAR00649: Phosphoethanolamine phosphohydrolase | ethanolamine-phosphate + H2O → ethanolamine + Pi | cytosol | 3.1.3.75 | PHOSPHO1 | 14983068
MAR00651: CTP:ethanolamine-phosphate cytidylyltransferase | CTP + ethanolamine-phosphate + H+ → CDP-ethanolamine + PPi | cytosol | 2.7.7.14 | PCYT2 | 8385107
MAR00614: CDPethanolamine:1,2-diacylglycerol ethanolaminephosphotransferase | 1,2-diacylglycerol-LD-PE pool + CDP-ethanolamine → CMP + H+ + PE-LD pool | cytosol | 2.7.8.1 | CEPT1 or SELENOI | 17132865
MAR00642: phosphatidylethanolamine phosphatidohydrolase | H2O + PE-LD pool → ethanolamine + H+ + phosphatidate-LD-PE pool | cytosol | 3.1.4.4 | PLD1 or PLD2 | 1869526
MAR00598: 1,2-diacyl-sn-glycerol 3-phosphate phosphohydrolase | H2O + phosphatidate-LD-PE pool → 1,2-diacylglycerol-LD-PE pool + Pi | cytosol | 3.1.3.4 | PLPP1 or LPIN2 or PLPPR2 or PLPPR4 or PLPPR3 or LPIN3 or LPIN1 or PLPP2 or PLPP5 or PLPP3 or PLPP4 | 8403799, 9370313
MAR00643: phosphatidylethanolamine 2-acylhydrolase | H2O + PE-LD pool → 1-acyl-PE pool + H+ + fatty acid pool | cytosol | 3.1.1.4 | PLA2G10 or PLA2G3 or PLA2G4C or PLA2G4A or PLA2G2D or PLA2G12A or PLA2G5 or PLA2G2F or PLA2G4D or PLB1 or PLA2G4F or PLA2G1B or PLAAT3 or PLA2G6 or PLA2G4E or PLA2G2A or PLA2G2E or PLA2G4B | -
MAR00644: Acyl-CoA:1-acyl-sn-glycero-3-phosphoethanolamine O-acyltransferase | 1-acyl-PE pool + acyl-CoA pool → CoA + PE-LD pool | cytosol | 2.3.1.23 | LPCAT2 or LPCAT3 or LPCAT1 or LPCAT4 | -
MAR00653: S-adenosyl-L-methionine:phosphatidylethanolamine N-methyltransferase | PE-LD pool + SAM → H+ + PE-NME-LD pool + SAH | cytosol | 2.1.1.17 | PEMT | -
MAR00654: S-adenosyl-L-methionine:phosphatidyl-N-methylethanolamine N-methyltransferase | PE-NME-LD pool + SAM → H+ + PPE-NME2-LD pool + SAH | cytosol | 2.1.1.17 | PEMT | 12431977
MAR00657: S-adenosyl-L-methionine:phosphatidyl-N-dimethylethanolamine N-methyltransferase | PPE-NME2-LD pool + SAM → H+ + PC-LD pool + SAH | cytosol | 2.1.1.17 | PEMT | 12431977
MAR00629: phosphatidylcholine phosphatidohydrolase | H2O + PC-LD pool → choline + H+ + phosphatidate-LD-PC pool | cytosol | 3.1.4.4 | PLD1 or PLD2 or PLD6 | 10425394, 10818442, 1869526
MAR00630: phosphatidylcholine 2-acylhydrolase | H2O + PC-LD pool → 2-lysolecithin pool + H+ + fatty acid pool | cytosol | 3.1.1.4 | PLA2G10 or PLA2G3 or PLA2G4C or PLA2G4A or PLA2G2D or PLA2G12A or PLA2G5 or PLA2G2F or PLA2G4D or PLB1 or PLA2G4F or PLA2G1B or PLAAT3 or PLA2G6 or PLA2G4E or PLA2G2A or PLA2G2E or PLA2G4B | 11275266, 14744027, 7356635
MAR00632: Acyl-CoA:1-acyl-sn-glycero-3-phosphocholine O-acyltransferase | 2-lysolecithin pool + acyl-CoA pool → CoA + PC-LD pool | cytosol | 2.3.1.23 | LPCAT2 or LPCAT3 or LPCAT1 or LPCAT4 | -
MAR00634: Phosphatidylcholine:sterol O-acyltransferase | cholesterol + PC-LD pool → 2-lysolecithin pool + cholesterol-ester pool | cytosol | 2.3.1.43 | LCAT | 4335615, 4340992, 9829992
MAR00633: 1-Acyl-sn-glycero-3-phosphocholine acylhydrolase | 2-lysolecithin pool + H2O → H+ + sn-glycerol-3-PC + fatty acid pool | cytosol | 3.1.1.5 | LYPLA2 or PNPLA6 or PLA2G15 or PLA2G4A or LYPLA1 or PNPLA7 or PNPLA8 or PLB1 or ASPG or CLCF1 | -
MAR00635: sn-Glycero-3-phosphocholine glycerophosphohydrolase | H2O + sn-glycerol-3-PC → choline + H+ + sn-glycerol-3-phosphate | cytosol | 3.1.4.2 | GPCPD1 | -
MAR09805: sn-Glycero-3-phosphocholine cholinephosphohydrolase | H2O + sn-glycerol-3-PC → glycerol + H+ + phosphocholine | cytosol | 3.1.4.38 | ENPP6 | -
MAR00450: ATP:glycerol 3-phosphotransferase | ATP + glycerol → ADP + H+ + sn-glycerol-3-phosphate | cytosol | 2.7.1.30 | GK5 or GK2 or GK or GK3 | 15845384, 6316940
MAR09951: Glycerophosphocholine Phosphodiesterase | H2O + sn-glycerol-3-PC → choline + H+ + Glycerol 2-Phosphate | cytosol | 3.1.4.2 | GPCPD1 | 182119, 3829393
MAR07597 | alkyl-glycerone-3-phosphate + 2 H+ + NADPH + fatty acid pool → 2-acyl-1-alkyl-sn-glycero-3-phosphate + H2O + NADP+ | cytosol | - | - | -
MAR00645: 1-Acyl-sn-glycero-3-phosphoethanolamine aldehydohydrolase | 1-acyl-PE pool + H2O → H+ + sn-glycerol-3-PE + fatty acid pool | cytosol | 3.1.1.5 | LYPLA2 or PNPLA6 or PLA2G15 or PLA2G4A or LYPLA1 or PNPLA7 or PNPLA8 or PLB1 or ASPG or CLCF1 | -
MAR00646: sn-Glycero-3-phosphoethanolamine glycerophosphohydrolase | H2O + sn-glycerol-3-PE → ethanolamine + H+ + sn-glycerol-3-phosphate | cytosol | 3.1.4.2 | GPCPD1 | -
MAR00615: CDPethanolamine:1,2-diacylglycerol ethanolaminephosphotransferase | 1,2-diacylglycerol-LD-PS pool + CDP-ethanolamine → CMP + H+ + PE-PS-LD pool | cytosol | 2.7.8.1 | CEPT1 or SELENOI | 17132865
MAR00616: Phsophatidyl-L-serine carboxy-lyase | CO2 + PE-PS-LD pool → H+ + PS-LD pool | cytosol | 4.1.1.65 | PISD | 15052332, 6859873, 9211308
MAR00660 | H2O + PS-LD pool → H+ + phosphatidate-LD-PS pool + serine | cytosol | 3.1.4.4 | PLD1 or PLD2 | 11182251
MAR00599: 1,2-diacyl-sn-glycerol 3-phosphate phosphohydrolase | H2O + phosphatidate-LD-PS pool → 1,2-diacylglycerol-LD-PS pool + Pi | cytosol | 3.1.3.4 | PLPP1 or LPIN2 or PLPPR2 or PLPPR4 or PLPPR3 or LPIN3 or LPIN1 or PLPP2 or PLPP5 or PLPP3 or PLPP4 | 8403799, 9370313
MAR04627: S-Adenosyl-L-methionine:ethanolamine-phosphate N-methyltransferase | ethanolamine-phosphate + SAM → H+ + N-methylethanolamine-phosphate + SAH | cytosol | 2.1.1.103 | CYP27A1 | 2403362
MAR04838: S-Adenosyl-L-methionine:methylethanolamine phosphate N-methyltransferase | N-methylethanolamine-phosphate + SAM → 2 H+ + phosphodimethylethanolamine + SAH | cytosol | 2.1.1.103 | CYP27A1 | 2403362
MAR04839: S-Adenosyl-L-methionine:phosphodimethylethanolamine N-methyltransferase | phosphodimethylethanolamine + SAM → phosphocholine + SAH | cytosol | 2.1.1.103 | CYP27A1 | 2403362
MAR00590: acyl-CoA:1-acyl-sn-glycerol-3-phosphate 2-O-acyltransferase | 1-acylglycerol-3P pool + acyl-CoA pool → CoA + phosphatidate-LD-PE pool | cytosol | 2.3.1.51 | ABHD5 or AGPAT4 or MBOAT2 or AGPAT5 or AGPAT3 or AGPAT2 or MBOAT1 or LCLAT1 or AGPAT1 | 16620771
MAR00591: acyl-CoA:1-acyl-sn-glycerol-3-phosphate 2-O-acyltransferase | 1-acylglycerol-3P pool + acyl-CoA pool → CoA + phosphatidate-LD-PS pool | cytosol | 2.3.1.51 | ABHD5 or AGPAT4 or MBOAT2 or AGPAT5 or AGPAT3 or AGPAT2 or MBOAT1 or LCLAT1 or AGPAT1 | 16620771
MAR00592: acyl-CoA:1-acyl-sn-glycerol-3-phosphate 2-O-acyltransferase | 1-acylglycerol-3P pool + acyl-CoA pool → CoA + phosphatidate-LD-PI pool | cytosol | 2.3.1.51 | ABHD5 or AGPAT4 or MBOAT2 or AGPAT5 or AGPAT3 or AGPAT2 or MBOAT1 or LCLAT1 or AGPAT1 | 16620771
MAR00600: 1,2-diacyl-sn-glycerol 3-phosphate phosphohydrolase | H2O + phosphatidate-LD-PI pool → 1,2-diacylglycerol-LD-PI pool + Pi | cytosol | 3.1.3.4 | PLPP1 or LPIN2 or PLPPR2 or PLPPR4 or PLPPR3 or LPIN3 or LPIN1 or PLPP2 or PLPP5 or PLPP3 or PLPP4 | 8403799, 9370313
MAR00121: Phosphatidate Cytidylyltransferase | CTP + H+ + phosphatidate-LD-PI pool → CDP-diacylglycerol-LD-PI pool + PPi | cytosol | 2.7.7.41 | CDS2 or CDS1 | 1330695, 9370329
MAR00610: CDP-diacylglycerol:myo-inositol 3-phosphatidyltransferase | CDP-diacylglycerol-LD-PI pool + inositol → CMP + H+ + PI pool | cytosol | 2.7.8.11 | CDIPT | 9370331
MAR00593: acyl-CoA:1-acyl-sn-glycerol-3-phosphate 2-O-acyltransferase | 1-acylglycerol-3P pool + acyl-CoA pool → CoA + phosphatidate-LD-SM pool | cytosol | 2.3.1.51 | ABHD5 or AGPAT4 or MBOAT2 or AGPAT5 or AGPAT3 or AGPAT2 or MBOAT1 or LCLAT1 or AGPAT1 | 16620771
MAR00601: 1,2-diacyl-sn-glycerol 3-phosphate phosphohydrolase | H2O + phosphatidate-LD-SM pool → 1,2-diacylglycerol-LD-SM pool + Pi | cytosol | 3.1.3.4 | PLPP1 or LPIN2 or PLPPR2 or PLPPR4 or PLPPR3 or LPIN3 or LPIN1 or PLPP2 or PLPP5 or PLPP3 or PLPP4 | 8403799, 9370313
MAR00594: acyl-CoA:1-acyl-sn-glycerol-3-phosphate 2-O-acyltransferase | 1-acylglycerol-3P-bile-PC pool + acyl-CoA-bile-PC pool → CoA + phosphatidate-bile-PC pool | cytosol | 2.3.1.51 | ABHD5 or AGPAT4 or MBOAT2 or AGPAT5 or AGPAT3 or AGPAT2 or MBOAT1 or LCLAT1 or AGPAT1 | 16620771
MAR00602: 1,2-diacyl-sn-glycerol 3-phosphate phosphohydrolase | H2O + phosphatidate-bile-PC pool → 1,2-diacylglycerol-bile-PC pool + Pi | cytosol | 3.1.3.4 | PLPP1 or LPIN2 or PLPPR2 or PLPPR4 or PLPPR3 or LPIN3 or LPIN1 or PLPP2 or PLPP5 or PLPP3 or PLPP4 | 15258914, 17463059
MAR00613: CDP-diacylglycerol:myo-inositol 3-phosphatidyltransferase | CDP-diacylglycerol-LD-PI pool + inositol → CMP + H+ + PI pool | endoplasmic reticulum | 2.7.8.11 | CDIPT | 9370331
MAR07591 | NADP+ + 1-acylglycerol-3P pool ⇌ acylglycerone-phosphate + H+ + NADPH | cytosol | 1.1.1.2 | AKR1A1 | 7669785
MAR07594: 1-Acyl-glycerone-3-phosphate:long-chain-alcohol O-3-phospho-2-oxopropanyltransferase | acylglycerone-phosphate + Hydroxy Alkyl Chain → alkyl-glycerone-3-phosphate + H+ + fatty acid pool | peroxisome | 2.5.1.26 | AGPS | -
MAR07601: plasmanylethanolamine,ferrocytochrome b5:oxygen oxidoreductase (plasmenylethanolamine-forming) | 1-alkyl-2-acylglycerophosphoethanolamine + H+ + NADPH + O2 → 2 H2O + NADP+ + O-1-alk-1-enyl-2-acyl-sn-glycero-3-phosphoethanolamine | cytosol | 1.14.99.19 | - | -
MAR07612: 1-Alkyl-2-acetyl-sn-glycero-3-phosphocholine acetohydrolase | 2-acetyl-1-alkyl-sn-glycero-3-phosphocholine + H2O → 1-organyl-2-lyso-sn-glycero-3-phosphocholine + acetate + H+ | extracellular | 3.1.1.47 | PLA2G7 | -
MAR07755: ATP:glycerone phosphotransferase | ATP + glycerone → ADP + DHAP + H+ | extracellular | 2.7.1.29 | TKFC | -
MAR08362: Acetyl-CoA:choline O-acetyltransferase | acetylcholine + CoA ⇌ acetyl-CoA + choline | nucleus | 2.3.1.6 | CHAT | -
MAR08421: Acetylcholine aectylhydrolase | acetylcholine + H2O → acetate + choline + H+ | extracellular | 3.1.1.7, 3.1.1.8 | ACHE or BCHE | -
MAR08519: 1-Alkyl-2-acetyl-sn-glycero-3-phosphocholine acetohydrolase | 2-acetyl-1-alkyl-sn-glycero-3-phosphocholine + H2O → 1-alkyl-2-lysoglycerol-3-phosphocholine + acetate + H+ | extracellular | 3.1.1.47 | PLA2G7 | -
MAR08522 | 1-radyl-2-acyl-sn-glycero-3-phosphocholine + H2O → 1-alkyl-2-lysoglycerol-3-phosphocholine + H+ + fatty acid pool | cytosol | - | - | -
MAR08521: Acetyl-CoA:1-alkyl-sn-glycero-3-phosphocholine 2-O-acetyltransferase | 1-alkyl-2-lysoglycerol-3-phosphocholine + acetyl-CoA → 2-acetyl-1-alkyl-sn-glycero-3-phosphocholine + CoA | cytosol | - | LPCAT2 or LPCAT1 or LPCAT4 | -
MAR07611: 1-Alkyl-2-acetyl-sn-glycero-3-phosphocholine acetohydrolase | 2-acetyl-1-alkyl-sn-glycero-3-phosphocholine + H2O → 1-organyl-2-lyso-sn-glycero-3-phosphocholine + acetate + H+ | cytosol | 3.1.1.47 | PAFAH1B1 or PAFAH1B3 or PAFAH2 or ASPG or PAFAH1B2 | -
MAR07613: Acetyl-CoA:1-alkyl-sn-glycero-3-phosphocholine 2-O-acetyltransferase | 1-organyl-2-lyso-sn-glycero-3-phosphocholine + acetyl-CoA → 2-acetyl-1-alkyl-sn-glycero-3-phosphocholine + CoA | cytosol | 2.3.1.67 | LPCAT2 or LPCAT1 | -
MAR08518: 1-Alkyl-2-acetyl-sn-glycero-3-phosphocholine acetohydrolase | 2-acetyl-1-alkyl-sn-glycero-3-phosphocholine + H2O → 1-alkyl-2-lysoglycerol-3-phosphocholine + acetate + H+ | cytosol | 3.1.1.47 | PAFAH1B1 or PAFAH1B3 or PAFAH2 or ASPG or PAFAH1B2 | -
MAR03824 | 1-alkyl-2-lysoglycerol-3-phosphocholine + H2O → choline + H+ + 1-Alkyl-Sn-Glycerol 3-Phosphate | cytosol | 1.14.14.1 | - | -
MAR03382 | acetyl-CoA + 1-Alkyl-Sn-Glycerol 3-Phosphate ⇌ CoA + 1-Alkyl-2-Acetyl-Sn-Glycerol 3-Phosphate | cytosol | - | - | -
MAR03383: Alkylacetylglycerophosphatase | H2O + 1-Alkyl-2-Acetyl-Sn-Glycerol 3-Phosphate ⇌ 1-alkyl-2-acetyl-sn-glycerol + Pi | cytosol | 3.1.3.59 | - | 8786821
MAR08523: phosphatidylcholine phosphatidohydrolase | H2O + PC-LD pool → choline + H+ + phosphatidate-LD-PC pool | Golgi apparatus | 3.1.4.4 | PLD1 or PLD2 | -
MAR00068: Alkaline Phosphatase | DHAP + H2O → Pi + glycerone | cytosol | 3.1.3.1 | ALPL or ALPP or ALPG or ALPI | 3042787
MAR00122: Phosphatidate Cytidylyltransferase | CTP + H+ + phosphatidate-LD-PI pool → PPi + CDP-diacylglycerol-LD-PI pool | mitochondria | 2.7.7.41 | CDS2 or CDS1 | -
MAR00141: Diacylglycerol Phosphate Kinase (Homo Sapiens) | 1,2-diacylglycerol-LD-TAG pool + ATP ⇌ ADP + H+ + phosphatidate-LD-TAG pool | nucleus | 2.7.1.107 | DGKZ or DGKI | -
MAR01606: Phosphatidylethanolamine N-Methyltransferase | PE-LD pool + 3 SAM → 3 H+ + PC-LD pool + 3 SAH | endoplasmic reticulum | 2.1.1.17 | PEMT | 9989271
MAR08525: phosphatidylcholine phosphatidohydrolase | H2O + PC-LD pool → choline + H+ + phosphatidate-LD-PC pool | endoplasmic reticulum | 3.1.4.4 | PLD1 or PLD2 | -
MAR01658: Phosphatidylserine Decarboxylase | H+ + PS-LD pool → CO2 + PE-LD pool | mitochondria | 4.1.1.65 | PISD | 15052331, 9370338
MAR01603: Phosphatidylethanolamine N-Methyltransferase | PE-LD pool + 3 SAM → 3 H+ + 3 SAH + PC-LD pool | mitochondria | 2.1.1.17 | PEMT | 9989271
MAR01586: Choline Phosphatase | H2O + PC-LD pool → choline + H+ + phosphatidate-LD-PC pool | mitochondria | 3.1.4.4 | PLD1 | 11481335, 8530346
MAR02483: Phosphatidylethanolamine N-Methyltransferase | SAM + Phosphatidyl-N-Methylethanolamine → 2 H+ + SAH + Phosphatidyl-N-Dimethylethanolamine | mitochondria | 2.1.1.17 | PEMT | 12431977
MAR03902: Phosphatidylethanolamine N-Methyltransferase | SAM + Phosphatidyl-N-Dimethylethanolamine → SAH + PC-LD pool | mitochondria | 2.1.1.17 | PEMT | 12431977
MAR02485: Phosphatidylethanolamine N-Methyltransferase | SAM + Phosphatidyl-N-Methylethanolamine → 2 H+ + SAH + Phosphatidyl-N-Dimethylethanolamine | endoplasmic reticulum | 2.1.1.17 | PEMT | 12431977
MAR03904: Phosphatidylethanolamine N-Methyltransferase | SAM + Phosphatidyl-N-Dimethylethanolamine → PC-LD pool + SAH | endoplasmic reticulum | 2.1.1.17 | PEMT | 12431977
MAR03271: Alcohol Dehydrogenase (NADP+) | H+ + NADPH + 1-Acylglycerone 3-Phosphate → NADP+ + Lysophosphatidic Acid | cytosol | 1.1.1.2 | AKR1A1 | 7669785
MAR03354: Alcohol Dehydrogenase (NADP+) | alkyl-glycerone-3-phosphate + H+ + NADPH → NADP+ + 1-Alkyl-Sn-Glycerol 3-Phosphate | cytosol | 1.1.1.2 | AKR1A1 | 3615425
MAR03791: Phospholipase D | H2O + PS-LD pool → H+ + serine + phosphatidate-LD-PS pool | Golgi apparatus | 3.1.4.4 | PLD1 | 11182251
MAR03798: Phospholipase D | H2O + PS-LD pool → H+ + serine + phosphatidate-LD-PS pool | endoplasmic reticulum | 3.1.4.4 | PLD1 | 11182251
MAR11898: Secretion of VLDL | Very Low Density Lipoprotein [cytosol] → Very Low Density Lipoprotein [extracellular] | several | - | - | 12624568
MAR11899: Secretion of Chylomicron | Chylomicron Lipoprotein [cytosol] → Chylomicron Lipoprotein [extracellular] | several | - | - | 12624568